Valine, leucine and isoleucine biosynthesis in Ruminococcus sp. CAG:353 & sp. 2789STDY5834938 (metagenomic species pangenome msp_0127)
Subsystem of Gut microbiome atlas model msp_0127, a genome-scale metabolic model of Ruminococcus sp. CAG:353 & sp. 2789STDY5834938 (metagenomic species pangenome msp_0127). It holds 12 reactions.
The model file names no subsystems; reactions are grouped by the subsystem or pathway that their identifiers have in BiGG, VMH, KEGG or MetaCyc, so a group may be only a fragment of its pathway.

1. rxn00735, EC 1.1.1.85
   NADH + CO2 + 2-Oxobutyrate <=> NAD + D-erythro-3-Methylmalate  (cytosol)

2. rxn02751
   H2O + Citraconate <=> D-erythro-3-Methylmalate  (cytosol)

3. 3-Carboxy-3-hydroxy-4-methylpentanoate 3-methyl-2-oxobutanoate-lyase, EC 2.3.3.13, 4.1.3.12
   H2O + Acetyl-CoA + 3-Methyl-2-oxobutanoate => CoA + H+ + 2-Isopropylmalate  (cytosol)

4. 2-Isopropylmalate hydro-lyase, EC 4.2.1.33
   2-Isopropylmalate <=> H2O + 2-Isopropylmaleate  (cytosol)

5. 3-Isopropylmalate hydro-lyase, EC 4.2.1.33
   3-Isopropylmalate <=> H2O + 2-Isopropylmaleate  (cytosol)

6. (R)-2-Methylmalate hydro-lyase, EC 4.2.1.35
   D-Citramalate <=> H2O + Citraconate  (cytosol)

7. 3-Isopropylmalate:NAD+ oxidoreductase, EC 1.1.1.85
   NAD + 3-Isopropylmalate <=> NADH + H+ + 2-isopropyl-3-oxosuccinate  (cytosol)

8. (R)-2,3-Dihydroxy-3-methylbutanoate:NADP+ oxidoreductase, EC 1.1.1.86
   NADPH + H+ + 2-Oxo-3-hydroxyisovalerate => NADP + 2,3-Dihydroxy-isovalerate  (cytosol)

9. 2-aceto-2-hydroxybutanoate synthase, EC 4.1.3.18
   Pyruvate + H+ + 2-Oxobutyrate => CO2 + 2-Aceto-2-hydroxybutanoate  (cytosol)

10. (S)-2-Aceto-2-hydroxybutanoate:NADP+ oxidoreductase (isomerizing), EC 1.1.1.86, 5.4.99.3
   2-Aceto-2-hydroxybutanoate <=> (R)-3-Hydroxy-3-methyl-2-oxopentanoate  (cytosol)

11. (R)-2,3-Dihydroxy-3-methylpentanoate:NADP+ oxidoreductase, EC 1.1.1.86
   NADPH + H+ + (R)-3-Hydroxy-3-methyl-2-oxopentanoate => NADP + 2,3-Dihydroxy-3-methylvalerate  (cytosol)

12. (R)-2,3-Dihydroxy-3-methylpentanoate hydro-lyase, EC 4.2.1.9
   2,3-Dihydroxy-3-methylvalerate => H2O + 3MOP  (cytosol)